One subsystem of SRR9220099.asm1 (Gibbons-Lab/2021_microbiome_course_data), a genome-scale metabolic model of an organism or community that the file does not name: 150 reactions and 126 genes.
The model file names no subsystems; reactions are grouped by the subsystem or pathway that their identifiers have in BiGG, VMH, KEGG or MetaCyc, so a group may be only a fragment of its pathway.

1. 2',3'-cyclic-nucleotide phosphodiesterase (UMP) (periplasm), EC 3.1.4.16
   2',3'-Cyclic UMP + H2O => 3 UMP + H+  (periplasm)
   Genes: k141_98_53

2. 3'-nucleotidase (UMP) (periplasm), EC 3.1.3.6
   3 UMP + H2O => Phosphate + Uridine  (periplasm)
   Genes: k141_62_112 or k141_98_53

3. 2',3'-cyclic-nucleotide phosphodiesterase (CMP) (periplasm), EC 3.1.4.16
   2',3'-Cyclic CMP + H2O => 3 CMP + H+  (periplasm)
   Genes: k141_98_53

4. 3'-nucleotidase (CMP) (periplasm), EC 3.1.3.6
   3 CMP + H2O => Cytidine + Phosphate  (periplasm)
   Genes: k141_233_83 or k141_62_112 or k141_98_53

5. 2',3'-cyclic-nucleotide phosphodiesterase (AMP) (periplasm), EC 3.1.4.16
   2',3'-Cyclic AMP + H2O => 3 AMP + H+  (periplasm)
   Genes: k141_98_53

6. 3'-nucleotidase (AMP) (periplasm), EC 3.1.3.6
   3 AMP + H2O => Adenosine + Phosphate  (periplasm)
   Genes: k141_233_83 or k141_62_112 or k141_98_53

7. 2',3'-cyclic-nucleotide phosphodiesterase (GMP) (periplasm), EC 3.1.4.16
   2',3'-Cyclic GMP + H2O => Guanosine 3 phosphate + H+  (periplasm)
   Genes: k141_98_53

8. 3'-nucleotidase (GMP) (periplasm), EC 3.1.3.6
   Guanosine 3 phosphate + H2O => Guanosine + Phosphate  (periplasm)
   Genes: k141_62_112 or k141_98_53

9. Adenylate kinase, EC 2.7.4.3
   AMP + ATP <=> 2 ADP  (cytosol)
   Genes: k141_62_24

10. Adentylate kinase (GTP), EC 2.7.4.10, 2.7.4.4
   AMP + GTP <=> ADP + GDP  (cytosol)
   Genes: k141_62_24

11. Adenylate cyclase, EC 4.6.1.1
   ATP => CAMP + Diphosphate  (cytosol)
   Genes: k141_86_39 or k141_97_75

12. 3',5'-cyclic-nucleotide phosphodiesterase, EC 3.1.4.17, 3.1.4.53
   CAMP + H2O => AMP + H+  (cytosol)
   Genes: k141_128_6 or k141_141_103

13. AMP nucleosidase, EC 3.2.2.4
   AMP + H2O => Adenine + Alpha-D-Ribose 5-phosphate  (cytosol)
   Genes: k141_89_23

14. Adenine deaminase, EC 3.5.4.2
   Adenine + H2O + H+ => Hypoxanthine + Ammonium  (cytosol)
   Genes: k141_97_71

15. Hypoxanthine dehydrogenase, EC 1.17.1.4
   H2O + Hypoxanthine + NAD+ => H+ + NADH + Xanthine  (cytosol)
   Genes: k141_79_12 or k141_79_18 or k141_79_3 or k141_79_5 or (k141_10_31 and k141_79_4) or (k141_79_17 and k141_79_5) or (k141_79_3 and k141_79_4) or (k141_79_3 and k141_79_5) or (k141_79_3 and k141_79_4 and k141_79_5)

16. Purine-nucleoside phosphorylase (Xanthosine), EC 2.4.2.-, 2.4.2.1
   Phosphate + Xanthosine <=> Alpha-D-Ribose 1-phosphate + Xanthine  (cytosol)
   Genes: k141_174_49 or k141_66_7

17. Purine-nucleoside phosphorylase (Adenosine), EC 2.4.2.1
   Adenosine + Phosphate <=> Adenine + Alpha-D-Ribose 1-phosphate  (cytosol)
   Genes: k141_174_49 or k141_66_7

18. Adenine phosphoribosyltransferase, EC 2.4.2.7, 2.4.2.8
   Adenine + 5-Phospho-alpha-D-ribose 1-diphosphate => AMP + Diphosphate  (cytosol)
   Genes: k141_174_188 or k141_62_29

19. Purine-nucleoside phosphorylase (Deoxyadenosine), EC 2.4.2.1
   Deoxyadenosine + Phosphate <=> 2-Deoxy-D-ribose 1-phosphate + Adenine  (cytosol)
   Genes: k141_174_49 or k141_66_7

20. Deoxyuridine phosphorylase, EC 2.4.2.1, 2.4.2.2, 2.4.2.3, 2.4.2.4
   Deoxyuridine + Phosphate <=> 2-Deoxy-D-ribose 1-phosphate + Uracil  (cytosol)
   Genes: k141_174_47 or k141_174_49 or k141_66_7 or k141_86_63

21. Purine-nucleoside phosphorylase (Deoxyguanosine), EC 2.4.2.1, 2.4.2.4
   Deoxyguanosine + Phosphate <=> 2-Deoxy-D-ribose 1-phosphate + Guanine  (cytosol)
   Genes: k141_174_49 or k141_66_7

22. Purine-nucleoside phosphorylase (Deoxyinosine), EC 2.4.2.1, 2.4.2.4
   Deoxyinosine + Phosphate <=> 2-Deoxy-D-ribose 1-phosphate + Hypoxanthine  (cytosol)
   Genes: k141_174_49 or k141_66_7

23. Thymidine phosphorylase, EC 2.4.2.2, 2.4.2.4
   Phosphate + Thymidine <=> 2-Deoxy-D-ribose 1-phosphate + Thymine  (cytosol)
   Genes: k141_174_47 or k141_66_7

24. Hypoxanthine phosphoribosyltransferase (Hypoxanthine), EC 2.4.2.8
   Hypoxanthine + 5-Phospho-alpha-D-ribose 1-diphosphate => IMP + Diphosphate  (cytosol)
   Genes: k141_174_188 or k141_219_20

25. 5'-nucleotidase (IMP), EC 3.1.3.5, 3.1.3.99
   H2O + IMP => Inosine + Phosphate  (cytosol)
   Genes: k141_233_83 or k141_2_9 or k141_36_29 or k141_62_18

26. Inosine hydrolase, EC 3.2.2.1, 3.2.2.2, 3.2.2.8
   H2O + Inosine => Hypoxanthine + D-Ribose  (cytosol)
   Genes: k141_119_64 or k141_174_96 or k141_29_2

27. Purine-nucleoside phosphorylase (Inosine), EC 2.4.2.1, 2.4.2.15
   Inosine + Phosphate <=> Hypoxanthine + Alpha-D-Ribose 1-phosphate  (cytosol)
   Genes: k141_174_49 or k141_66_7

28. Purine-nucleoside phosphorylase (Guanosine), EC 2.4.2.1, 2.4.2.15
   Guanosine + Phosphate <=> Guanine + Alpha-D-Ribose 1-phosphate  (cytosol)
   Genes: k141_174_49 or k141_66_7

29. Guanine deaminase, EC 3.5.4.3
   Guanine + H2O + H+ => Ammonium + Xanthine  (cytosol)
   Genes: k141_194_11 or k141_79_20

30. Xanthine dehydrogenase, EC 1.17.1.4
   H2O + NAD+ + Xanthine => H+ + NADH + Urate  (cytosol)
   Genes: k141_10_29 or k141_79_12 or k141_79_18 or k141_79_5 or (k141_10_31 and k141_79_4) or (k141_79_17 and k141_79_5) or (k141_79_3 and k141_79_4) or (k141_79_3 and k141_79_5) or (k141_79_3 and k141_79_4 and k141_79_5)

31. Xanthine phosphoribosyltransferase, EC 2.4.2.22, 2.4.2.8
   5-Phospho-alpha-D-ribose 1-diphosphate + Xanthine => Diphosphate + Xanthosine 5'-phosphate  (cytosol)
   Genes: k141_174_188 or k141_219_20

32. 5'-nucleotidase (XMP), EC 3.1.3.5
   H2O + Xanthosine 5'-phosphate => Phosphate + Xanthosine  (cytosol)
   Genes: k141_233_83 or k141_62_18 or k141_98_53

33. Xanthosine hydrolase, EC 3.2.2.1
   H2O + Xanthosine => D-Ribose + Xanthine  (cytosol)
   Genes: k141_119_64 or k141_174_96 or k141_29_2

34. Guanine phosphoribosyltransferase, EC 2.4.2.22, 2.4.2.7, 2.4.2.8
   Guanine + 5-Phospho-alpha-D-ribose 1-diphosphate => GMP + Diphosphate  (cytosol)
   Genes: k141_174_188 or k141_219_20 or k141_62_29

35. Guanylate kinase (GMP:ATP), EC 2.7.4.8
   ATP + GMP <=> ADP + GDP  (cytosol)
   Genes: k141_97_54

36. 5'-nucleotidase (GMP), EC 3.1.3.5
   GMP + H2O => Guanosine + Phosphate  (cytosol)
   Genes: k141_119_18 or k141_233_83 or k141_29_15 or k141_36_29 or k141_62_18 or k141_98_53

37. Guanosine kinase, EC 2.7.1.73
   ATP + Guanosine => ADP + GMP + H+  (cytosol)
   Genes: k141_62_21

38. Pyrimidine-nucleoside phosphorylase (uracil), EC 2.4.2.2, 2.4.2.3
   Phosphate + Uridine <=> Alpha-D-Ribose 1-phosphate + Uracil  (cytosol)
   Genes: k141_174_47 or k141_86_63

39. Dihydrouracil dehydrogenase (NAD), EC 1.3.1.1
   5,6-dihydrouracil + NAD+ <=> H+ + NADH + Uracil  (cytosol)
   Genes: k141_119_48 or k141_119_49 or (k141_119_48 and k141_119_49)

40. Pyrimidine oxygenase
   H+ + NADH + O2 + Uracil => NAD+ + Ureidoacrylate peracid  (cytosol)
   Genes: k141_21_40 or (k141_21_35 and k141_21_40)

41. Peroxyureidoacrylate hydrolase, EC 3.5.1.110
   H2O + Ureidoacrylate peracid => Carbamate + H+ + Peroxyaminoacrylate  (cytosol)
   Genes: k141_21_36

42. Carbamate deaminase, EC 3.5.1.110, 4.2.1.104
   Carbamate + 2 H+ => CO2 + Ammonium  (cytosol)
   Genes: none (spontaneous)

43. Peroxyaminoacrylate reductase
   NADH + Peroxyaminoacrylate => 3-Aminoacrylate + H2O + NAD+  (cytosol)
   Genes: k141_21_37

44. 3-aminoacrylate hydrolase, EC 3.5.1.-
   3-Aminoacrylate + H2O + H+ => Malonate semialdehyde + Ammonium  (cytosol)
   Genes: k141_21_38

45. Uracil phosphoribosyltransferase, EC 2.4.2.9
   5-Phospho-alpha-D-ribose 1-diphosphate + Uracil => Diphosphate + UMP  (cytosol)
   Genes: k141_27_15

46. 5'-nucleotidase (UMP), EC 3.1.3.5
   H2O + UMP => Phosphate + Uridine  (cytosol)
   Genes: k141_174_38 or k141_233_83 or k141_29_15 or k141_62_18 or k141_98_53

47. Uridine kinase  ATPUridine, EC 2.7.1.213, 2.7.1.48
   ATP + Uridine => ADP + H+ + UMP  (cytosol)
   Genes: k141_195_26

48. UMP kinase, EC 2.7.4.14, 2.7.4.22, 2.7.4.4
   ATP + UMP <=> ADP + UDP  (cytosol)
   Genes: k141_174_196 or k141_174_233 or k141_48_93 or (k141_174_233 and k141_48_93)

49. Uridine kinase (GTP:Uridine), EC 2.7.1.48
   GTP + Uridine => GDP + H+ + UMP  (cytosol)
   Genes: k141_195_26

50. Insosine kinase, EC 2.7.1.73
   ATP + Inosine => ADP + H+ + IMP  (cytosol)
   Genes: k141_62_21

51. Ap4A synthetase, EC 2.7.7
   2 ATP + H+ => P1,P4-Bis(5'-adenosyl) tetraphosphate + Diphosphate  (cytosol)
   Genes: k141_79_27 or k141_83_29

52. Ap4A hydrolase, EC 3.6.1.41
   P1,P4-Bis(5'-adenosyl) tetraphosphate + H2O => 2 ADP + 2 H+  (cytosol)
   Genes: k141_174_116

53. ATP amine hydrolysis (spontaneous), EC 3.5.4.17, 3.5.4.18
   ATP + H2O + H+ => ITP + Ammonium  (cytosol)
   Genes: none (spontaneous)

54. Adentylate kinase (ITP)
   AMP + ITP <=> ADP + IDP  (cytosol)
   Genes: k141_62_24

55. Nucleoside-triphosphatase (ITP), EC 3.6.1.5
   H2O + ITP => H+ + IDP + Phosphate  (cytosol)
   Genes: k141_174_59 or k141_98_109

56. Nucleoside triphosphate pyrophosphorylase (itp), EC 3.6.1.-, 3.6.1.8, 3.6.1.9
   H2O + ITP => H+ + IMP + Diphosphate  (cytosol)
   Genes: k141_223_71 or k141_79_103

57. Cytosine deaminase, EC 3.5.4.1
   Cytosine + H2O + H+ => Ammonium + Uracil  (cytosol)
   Genes: k141_194_11 or k141_62_151

58. Cytidylate kinase (CMP), EC 2.7.4.14, 2.7.4.25
   ATP + CMP <=> ADP + CDP  (cytosol)
   Genes: k141_174_196 or k141_48_93

59. CDP phosphohydrolase, EC 3.6.1.5, 3.6.1.6
   CDP + H2O => CMP + H+ + Phosphate  (cytosol)
   Genes: k141_97_21

60. Nucleoside-diphosphate kinase (ATP:CDP), EC 2.7.4.6
   ATP + CDP <=> ADP + CTP  (cytosol)
   Genes: k141_175_122 or k141_188_32 or k141_62_24

61. Nucleoside-triphosphatase (CTP), EC 3.6.1.15, 3.6.1.5
   CTP + H2O => CDP + H+ + Phosphate  (cytosol)
   Genes: k141_97_49 or k141_98_109

62. Pyruvate kinase(4), EC 2.7.1.40
   CDP + H+ + Phosphoenolpyruvate => CTP + Pyruvate  (cytosol)
   Genes: k141_175_122 or k141_217_59

63. Nucleoside triphosphate pyrophosphorylase (ctp), EC 3.6.1.65, 3.6.1.8, 3.6.1.9
   CTP + H2O => CMP + H+ + Diphosphate  (cytosol)
   Genes: k141_175_38 or k141_223_71

64. Ribonucleoside triphosphate reductase  CTP, EC 1.17.4.2
   CTP + Reduced thioredoxin => DCTP + H2O + Oxidized thioredoxin  (cytosol)
   Genes: k141_86_17 or k141_98_33

65. DCTP deaminase, EC 3.5.4.13
   DCTP + H2O + H+ => DUTP + Ammonium  (cytosol)
   Genes: k141_195_25

66. DUTP diphosphatase, EC 3.6.1.-, 3.6.1.23, 3.6.1.9
   DUTP + H2O => DUMP + H+ + Diphosphate  (cytosol)
   Genes: k141_176_127 or k141_223_71 or k141_97_46

67. 5'-nucleotidase (dUMP), EC 3.1.3.5, 3.1.3.89
   DUMP + H2O => Deoxyuridine + Phosphate  (cytosol)
   Genes: k141_119_18 or k141_174_38 or k141_176_85 or k141_233_83 or k141_98_53

68. Deoxyuridine kinase (ATP:Deoxyuridine), EC 2.7.1.145, 2.7.1.21
   ATP + Deoxyuridine => ADP + DUMP + H+  (cytosol)
   Genes: k141_205_42

69. Thymidylate synthase, EC 2.1.1.45
   DUMP + 5,10-Methylenetetrahydrofolate => 7,8-Dihydrofolate + DTMP  (cytosol)
   Genes: k141_223_28

70. DTMP kinase, EC 2.7.4.12, 2.7.4.13, 2.7.4.9
   ATP + DTMP <=> ADP + DTDP  (cytosol)
   Genes: k141_61_43

71. Nucleoside-diphosphate kinase (ATP:dTDP), EC 2.7.4.6
   ATP + DTDP <=> ADP + DTTP  (cytosol)
   Genes: k141_188_32 or k141_62_24

72. Nucleoside triphosphate pyrophosphorylase (dttp), EC 3.6.1.19, 3.6.1.9
   DTTP + H2O => DTMP + H+ + Diphosphate  (cytosol)
   Genes: k141_176_127 or k141_223_71 or k141_8_25

73. 5'-nucleotidase (dTMP), EC 3.1.3.35, 3.1.3.5, 3.1.3.89
   DTMP + H2O => Phosphate + Thymidine  (cytosol)
   Genes: k141_119_18 or k141_174_38 or k141_176_85 or k141_233_83 or k141_98_53

74. Thymidine kinase (ATP:thymidine), EC 2.7.1.145, 2.7.1.21
   ATP + Thymidine => ADP + DTMP + H+  (cytosol)
   Genes: k141_205_42

75. RE2954
   DTDP + H+ + Phosphoenolpyruvate => DTTP + Pyruvate  (cytosol)
   Genes: k141_217_59

76. Uridylate kinase (dUMP), EC 2.7.4.13, 2.7.4.4, 2.7.4.9
   ATP + DUMP <=> ADP + DUDP  (cytosol)
   Genes: k141_174_233 or k141_48_93 or k141_61_43

77. Nucleoside-diphosphate kinase (ATP:dUDP), EC 2.7.4.6
   ATP + DUDP <=> ADP + DUTP  (cytosol)
   Genes: k141_188_32 or k141_62_24

78. Nucleoside-diphosphate kinase (ATP:dCDP), EC 2.7.4.6
   ATP + DCDP <=> ADP + DCTP  (cytosol)
   Genes: k141_188_32 or k141_62_24

79. Nucleoside triphosphate pyrophosphorylase (dctp), EC 3.6.1.12, 3.6.1.65, 3.6.1.9
   DCTP + H2O => DCMP + H+ + Diphosphate  (cytosol)
   Genes: k141_175_38 or k141_176_127 or k141_223_71

80. Cytidylate kinase (dCMP), EC 2.7.4.13, 2.7.4.14, 2.7.4.25
   ATP + DCMP <=> ADP + DCDP  (cytosol)
   Genes: k141_48_93

81. 5'-nucleotidase (dCMP), EC 3.1.3.5, 3.1.3.89
   DCMP + H2O => Deoxycytidine + Phosphate  (cytosol)
   Genes: k141_119_18 or k141_176_85 or k141_233_83 or k141_98_53

82. Deoxycytidine deaminase, EC 3.5.4.5
   Deoxycytidine + H2O + H+ => Deoxyuridine + Ammonium  (cytosol)
   Genes: k141_119_45

83. Ribonucleoside-triphosphate reductase (CTP) (flavodoxin)
   CTP + Flavodoxin (reduced) - obsolete => DCTP + Flavodoxin (oxidized) - obsolete + H2O  (cytosol)
   Genes: (k141_29_25 and k141_98_33) or (k141_79_32 and k141_98_33) or (k141_29_25 and k141_98_33 and k141_98_34 and k141_99_44) or (k141_79_32 and k141_98_33 and k141_98_34 and k141_99_44)

84. Ribonucleoside-diphosphate reductase (CDP), EC 1.17.4.1
   CDP + Reduced thioredoxin => DCDP + H2O + Oxidized thioredoxin  (cytosol)
   Genes: k141_194_34 or k141_86_17 or (k141_119_134 and k141_119_135) or (k141_119_134 and k141_194_34) or (k141_119_134 and k141_62_6) or (k141_119_134 and k141_86_17) or (k141_233_19 and k141_233_20) or (k141_119_134 and k141_119_135 and k141_194_34) or (k141_119_134 and k141_119_135 and k141_86_17) or (k141_233_18 and k141_233_19 and k141_233_20)

85. Ribonucleoside-diphosphate reductase (CDP) (glutaredoxin)
   CDP + Glutaredoxin (reduced) => DCDP + Glutaredoxin (oxidized) + H2O  (cytosol)
   Genes: k141_104_12 or (k141_104_12 and k141_233_19 and k141_233_20) or (k141_233_19 and k141_233_20 and k141_48_33) or (k141_233_19 and k141_233_20 and k141_61_76) or (k141_233_19 and k141_233_20 and k141_97_17)

86. Diguanylate cyclase
   2 GTP => Cyclic diguanosine monophosphate + 2 Diphosphate  (cytosol)
   Genes: k141_128_4 or k141_150_38 or k141_155_7 or k141_155_8 or k141_173_6 or k141_175_11 or k141_175_12 or k141_175_4 or k141_195_27 or k141_217_157 or k141_21_22 or k141_62_110 or k141_82_41 or k141_82_55

87. GTP diphosphohydrolase, EC 3.6.1.5
   GTP + 2 H2O => GMP + 2 H+ + 2 Phosphate  (cytosol)
   Genes: k141_97_56

88. GTP amine hydrolysis (spontaneous)
   GTP + H2O + H+ => Ammonium + XTP  (cytosol)
   Genes: none (spontaneous)

89. Nucleoside triphosphate pyrophosphorylase (xtp), EC 3.6.1.-, 3.6.1.66
   H2O + XTP => H+ + Diphosphate + Xanthosine 5'-phosphate  (cytosol)
   Genes: k141_223_71 or k141_79_103

90. Guanylate cyclase, EC 4.6.1.1, 4.6.1.2
   GTP => 3',5'-Cyclic GMP + Diphosphate  (cytosol)
   Genes: k141_128_4 or k141_150_38 or k141_173_6 or k141_198_23

91. 3',5'-cyclic-nucleotide phosphodiesterase, EC 3.1.4.17, 3.1.4.35
   3',5'-Cyclic GMP + H2O => GMP + H+  (cytosol)
   Genes: k141_128_6 or k141_150_38 or k141_195_27 or k141_58_3

92. Linear diguanylate phosphodiesterase
   5-Phosphoguanylyl(3->5)guanosine + H2O => 2 GMP + H+  (cytosol)
   Genes: k141_150_38

93. Nucleoside diphosphatase  GDP, EC 3.6.1.42, 3.6.1.5, 3.6.1.6
   GDP + H2O => GMP + H+ + Phosphate  (cytosol)
   Genes: k141_61_7 or k141_97_21

94. Nucleoside diphosphatase  UDP, EC 3.1.3.2, 3.6.1.5, 3.6.1.6, 3.6.1.9
   H2O + UDP => H+ + Phosphate + UMP  (cytosol)
   Genes: k141_97_21

95. Nucleoside-diphosphate kinase (ATP:GDP), EC 2.7.4.6
   ATP + GDP <=> ADP + GTP  (cytosol)
   Genes: k141_175_122 or k141_188_32 or k141_62_24

96. Nucleoside-diphosphate kinase (ATP:UDP), EC 2.7.4.6
   ATP + UDP <=> ADP + UTP  (cytosol)
   Genes: k141_188_32 or k141_62_24

97. Nucleoside triphosphate pyrophosphorylase (utp), EC 3.6.1.8, 3.6.1.9
   H2O + UTP => H+ + Diphosphate + UMP  (cytosol)
   Genes: k141_223_71 or k141_8_25

98. Ribonucleoside triphosphate reductase  UTP, EC 1.17.4.2
   Reduced thioredoxin + UTP => DUTP + H2O + Oxidized thioredoxin  (cytosol)
   Genes: k141_86_17 or k141_98_33

99. Ribonucleoside-triphosphate reductase (UTP) (flavodoxin)
   Flavodoxin (reduced) - obsolete + UTP => DUTP + Flavodoxin (oxidized) - obsolete + H2O  (cytosol)
   Genes: (k141_29_25 and k141_98_33) or (k141_79_32 and k141_98_33) or (k141_29_25 and k141_98_33 and k141_98_34 and k141_99_44) or (k141_79_32 and k141_98_33 and k141_98_34 and k141_99_44)

100. Nicotinate-nucleotide adenylyltransferase, EC 2.7.7.1, 2.7.7.18
   ATP + H+ + Nicotinate D-ribonucleotide <=> Deamino-NAD+ + Diphosphate  (cytosol)
   Genes: k141_123_59

101. 5'-nucleotidase (XMP), EC 3.1.3.5
   H2O + Xanthosine 5'-phosphate => Phosphate + Xanthosine  (periplasm)
   Genes: k141_208_68 or k141_62_18

102. 5'-nucleotidase (IMP), EC 3.1.3.5, 3.1.3.99
   H2O + IMP => Inosine + Phosphate  (periplasm)
   Genes: k141_208_68 or k141_62_18

103. 5'-nucleotidase (dIMP) (periplasm)
   DIMP C10H12N4O7P + H2O => Deoxyinosine + Phosphate  (periplasm)
   Genes: k141_208_68 or k141_62_18

104. 5'-nucleotidase (dUMP), EC 3.1.3.5, 3.1.3.89
   DUMP + H2O => Deoxyuridine + Phosphate  (periplasm)
   Genes: k141_208_68 or k141_62_18

105. 5'-nucleotidase (UMP), EC 3.1.3.5
   H2O + UMP => Phosphate + Uridine  (periplasm)
   Genes: k141_208_68 or k141_62_112 or k141_62_18

106. 5'-nucleotidase (dCMP), EC 3.1.3.5, 3.1.3.89
   DCMP + H2O => Deoxycytidine + Phosphate  (periplasm)
   Genes: k141_208_68 or k141_62_18

107. 5'-nucleotidase (CMP), EC 3.1.3.5, 3.1.3.91
   CMP + H2O => Cytidine + Phosphate  (cytosol)
   Genes: k141_233_83 or k141_29_15 or k141_62_18 or k141_98_53

108. Cytidine deaminase, EC 3.5.4.5
   Cytidine + H2O + H+ => Ammonium + Uridine  (cytosol)
   Genes: k141_119_45

109. ATP:cytidine 5'-phosphotransferase, EC 2.7.1.213, 2.7.1.48
   ATP + Cytidine => ADP + CMP + H+  (cytosol)
   Genes: k141_195_26

110. Cytidine kinase (GTP), EC 2.7.1.213, 2.7.1.48
   Cytidine + GTP => CMP + GDP + H+  (cytosol)
   Genes: k141_195_26

111. 5'-nucleotidase (CMP), EC 3.1.3.5, 3.1.3.91
   CMP + H2O => Cytidine + Phosphate  (periplasm)
   Genes: k141_208_68 or k141_62_112 or k141_62_18

112. 5'-nucleotidase (dTMP), EC 3.1.3.35, 3.1.3.5, 3.1.3.89
   DTMP + H2O => Phosphate + Thymidine  (periplasm)
   Genes: k141_208_68 or k141_62_18

113. 5'-nucleotidase (dAMP), EC 3.1.3.5, 3.1.3.89
   DAMP + H2O => Deoxyadenosine + Phosphate  (periplasm)
   Genes: k141_208_68 or k141_62_18

114. 5'-nucleotidase (AMP), EC 3.1.3.5
   AMP + H2O => Adenosine + Phosphate  (cytosol)
   Genes: k141_119_18 or k141_233_83 or k141_29_15 or k141_2_9 or k141_36_29 or k141_62_18 or k141_98_53

115. Adenosine deaminase, EC 3.5.4.4
   Adenosine + H2O + H+ => Inosine + Ammonium  (cytosol)
   Genes: k141_104_44 or k141_194_11

116. Adenosine kinase, EC 2.7.1.20, 2.7.1.74
   Adenosine + ATP => ADP + AMP + H+  (cytosol)
   Genes: k141_175_25 or k141_36_54 or k141_62_24

117. 5'-nucleotidase (AMP), EC 3.1.3.5
   AMP + H2O => Adenosine + Phosphate  (periplasm)
   Genes: k141_208_68 or k141_62_112 or k141_62_18

118. 5'-nucleotidase (dGMP), EC 3.1.3.5, 3.1.3.89
   DGMP + H2O => Deoxyguanosine + Phosphate  (periplasm)
   Genes: k141_208_68 or k141_62_18

119. 5'-nucleotidase (GMP), EC 3.1.3.5
   GMP + H2O => Guanosine + Phosphate  (periplasm)
   Genes: k141_208_68 or k141_62_112 or k141_62_18

120. Nucleoside-triphosphatase (GTP), EC 3.6.1.15, 3.6.1.5, 3.6.5.1, 3.6.5.2, 3.6.5.3, 3.6.5.4, 3.6.5.5, 3.6.5.6
   GTP + H2O => GDP + H+ + Phosphate  (cytosol)
   Genes: k141_119_76 or k141_174_18 or k141_18_33 or k141_233_65 or k141_36_88 or k141_79_56 or k141_98_100 or k141_98_109 or (k141_36_88 and k141_36_89 and k141_79_103)

121. Nucleoside-triphosphatase (GTP) (periplasm), EC 3.6.1.15, 3.6.1.5, 3.6.5.1, 3.6.5.2, 3.6.5.3, 3.6.5.4, 3.6.5.5, 3.6.5.6
   GTP + H2O => GDP + H+ + Phosphate  (periplasm)
   Genes: k141_48_163

122. Nucleoside triphosphate pyrophosphorylase (gtp), EC 3.6.1.-, 3.6.1.8, 3.6.1.9
   GTP + H2O => GMP + H+ + Diphosphate  (cytosol)
   Genes: k141_174_164 or k141_223_71 or (k141_233_19 and k141_233_20)

123. Nucleoside triphosphate pyrophosphorylase (atp), EC 3.6.1.8, 3.6.1.9
   ATP + H2O => AMP + H+ + Diphosphate  (cytosol)
   Genes: k141_223_71 or k141_48_88

124. Nucleoside triphosphate tripolyhydrolase
   GTP + H2O => Guanosine + Inorganic triphosphate  (cytosol)
   Genes: k141_174_223

125. Pyruvate kinase(2), EC 2.7.1.40
   H+ + Phosphoenolpyruvate + UDP => Pyruvate + UTP  (cytosol)
   Genes: k141_175_122 or k141_217_59

126. Pyruvate kinase(3), EC 2.7.1.40
   GDP + H+ + Phosphoenolpyruvate => GTP + Pyruvate  (cytosol)
   Genes: k141_175_122 or k141_217_59

127. Ribonucleoside-diphosphate reductase (ADP), EC 1.17.4.1
   ADP + Reduced thioredoxin => DADP + H2O + Oxidized thioredoxin  (cytosol)
   Genes: k141_194_34 or k141_86_17 or (k141_119_134 and k141_119_135) or (k141_119_134 and k141_194_34) or (k141_119_134 and k141_62_6) or (k141_119_134 and k141_86_17) or (k141_233_19 and k141_233_20) or (k141_119_134 and k141_119_135 and k141_194_34) or (k141_119_134 and k141_119_135 and k141_86_17) or (k141_233_18 and k141_233_19 and k141_233_20)

128. Deoxyadenylate kinase, EC 2.7.4.11, 2.7.4.13, 2.7.4.3
   ATP + DAMP <=> ADP + DADP  (cytosol)
   Genes: k141_62_24

129. Nucleoside-diphosphate kinase (ATP:dADP), EC 2.7.4.6
   ATP + DADP <=> ADP + DATP  (cytosol)
   Genes: k141_188_32 or k141_62_24

130. DATP amine hydrolysis (spontaneous)
   DATP + H2O + H+ => DITP(4-) + Ammonium  (cytosol)
   Genes: none (spontaneous)

131. Nucleoside-triphosphatase (dITP)
   DITP(4-) + H2O => DIDP; 2'-deoxyinosine-5'-diphosphate(3-) + H+ + Phosphate  (cytosol)
   Genes: k141_174_59 or k141_79_103

132. Nucleoside triphosphate pyrophosphorylase (ditp), EC 3.6.1.-, 3.6.1.66
   DITP(4-) + H2O => DIMP C10H12N4O7P + H+ + Diphosphate  (cytosol)
   Genes: k141_223_71 or k141_79_103

133. 5'-nucleotidase (dIMP)
   DIMP C10H12N4O7P + H2O => Deoxyinosine + Phosphate  (cytosol)
   Genes: k141_119_18 or k141_176_85 or k141_233_83 or k141_36_29

134. Nucleoside triphosphate pyrophosphorylase (datp), EC 3.6.1.19, 3.6.1.9
   DATP + H2O => DAMP + H+ + Diphosphate  (cytosol)
   Genes: k141_217_70 or k141_223_71

135. 5'-nucleotidase (dAMP), EC 3.1.3.5, 3.1.3.89
   DAMP + H2O => Deoxyadenosine + Phosphate  (cytosol)
   Genes: k141_119_18 or k141_176_85 or k141_233_83 or k141_62_18 or k141_98_53

136. Deoxyadenosine deaminase, EC 3.5.4.4
   Deoxyadenosine + H2O + H+ => Deoxyinosine + Ammonium  (cytosol)
   Genes: k141_104_44 or k141_194_11

137. Ribonucleoside-diphosphate reductase (ADP) (glutaredoxin)
   ADP + Glutaredoxin (reduced) => DADP + Glutaredoxin (oxidized) + H2O  (cytosol)
   Genes: k141_104_12 or (k141_104_12 and k141_233_19 and k141_233_20) or (k141_233_19 and k141_233_20 and k141_48_33) or (k141_233_19 and k141_233_20 and k141_61_76) or (k141_233_19 and k141_233_20 and k141_97_17)

138. Ribonucleoside-diphosphate reductase (GDP), EC 1.17.4.1
   GDP + Reduced thioredoxin => DGDP + H2O + Oxidized thioredoxin  (cytosol)
   Genes: k141_194_34 or k141_86_17 or (k141_119_134 and k141_119_135) or (k141_119_134 and k141_194_34) or (k141_119_134 and k141_62_6) or (k141_119_134 and k141_86_17) or (k141_233_19 and k141_233_20) or (k141_119_134 and k141_119_135 and k141_194_34) or (k141_119_134 and k141_119_135 and k141_86_17) or (k141_233_18 and k141_233_19 and k141_233_20)

139. Deoxyguanylate kinase (dGMP:ATP), EC 2.7.4.12, 2.7.4.13, 2.7.4.8
   ATP + DGMP <=> ADP + DGDP  (cytosol)
   Genes: k141_97_54

140. Nucleoside-diphosphate kinase (ATP:dGDP), EC 2.7.4.6
   ATP + DGDP <=> ADP + DGTP  (cytosol)
   Genes: k141_188_32 or k141_62_24

141. Nucleoside triphosphate pyrophosphorylase (dgtp), EC 3.6.1.-, 3.6.1.19, 3.6.1.9
   DGTP + H2O => DGMP + H+ + Diphosphate  (cytosol)
   Genes: k141_174_164 or k141_223_71

142. 5'-nucleotidase (dGMP), EC 3.1.3.5, 3.1.3.89
   DGMP + H2O => Deoxyguanosine + Phosphate  (cytosol)
   Genes: k141_119_18 or k141_176_85 or k141_233_83 or k141_36_29 or k141_62_18 or k141_98_53

143. Nucleoside triphosphate tripolyhydrolase, EC 3.1.5.1
   DGTP + H2O => Deoxyguanosine + Inorganic triphosphate  (cytosol)
   Genes: k141_174_223

144. Ribonucleoside-diphosphate reductase (GDP) (glutaredoxin)
   GDP + Glutaredoxin (reduced) => DGDP + Glutaredoxin (oxidized) + H2O  (cytosol)
   Genes: k141_104_12 or (k141_104_12 and k141_233_19 and k141_233_20) or (k141_233_19 and k141_233_20 and k141_48_33) or (k141_233_19 and k141_233_20 and k141_61_76) or (k141_233_19 and k141_233_20 and k141_97_17)

145. Ribonucleoside-diphosphate reductase (UDP), EC 1.17.4.1
   Reduced thioredoxin + UDP => DUDP + H2O + Oxidized thioredoxin  (cytosol)
   Genes: k141_194_34 or k141_223_71 or k141_86_17 or (k141_119_134 and k141_119_135) or (k141_119_134 and k141_194_34) or (k141_119_134 and k141_62_6) or (k141_119_134 and k141_86_17) or (k141_233_19 and k141_233_20) or (k141_119_134 and k141_119_135 and k141_194_34) or (k141_119_134 and k141_119_135 and k141_86_17) or (k141_233_18 and k141_233_19 and k141_233_20)

146. Ribonucleoside-diphosphate reductase (UDP) (glutaredoxin)
   Glutaredoxin (reduced) + UDP => DUDP + Glutaredoxin (oxidized) + H2O  (cytosol)
   Genes: k141_104_12 or (k141_104_12 and k141_233_19 and k141_233_20) or (k141_233_19 and k141_233_20 and k141_48_33) or (k141_233_19 and k141_233_20 and k141_61_76) or (k141_233_19 and k141_233_20 and k141_97_17)

147. Ribonucleoside triphosphate reductase  ATP, EC 1.17.4.2
   ATP + Reduced thioredoxin => DATP + H2O + Oxidized thioredoxin  (cytosol)
   Genes: k141_86_17 or k141_98_33

148. Ribonucleoside-triphosphate reductase (ATP) (flavodoxin)
   ATP + Flavodoxin (reduced) - obsolete => DATP + Flavodoxin (oxidized) - obsolete + H2O  (cytosol)
   Genes: (k141_29_25 and k141_98_33) or (k141_79_32 and k141_98_33) or (k141_29_25 and k141_98_33 and k141_98_34 and k141_99_44) or (k141_79_32 and k141_98_33 and k141_98_34 and k141_99_44)

149. Ribonucleoside triphosphate reductase  GTP, EC 1.17.4.2
   GTP + Reduced thioredoxin => DGTP + H2O + Oxidized thioredoxin  (cytosol)
   Genes: k141_86_17 or k141_98_33

150. Ribonucleoside-triphosphate reductase (GTP) (flavodoxin)
   Flavodoxin (reduced) - obsolete + GTP => DGTP + Flavodoxin (oxidized) - obsolete + H2O  (cytosol)
   Genes: (k141_29_25 and k141_98_33) or (k141_79_32 and k141_98_33) or (k141_29_25 and k141_98_33 and k141_98_34 and k141_99_44) or (k141_79_32 and k141_98_33 and k141_98_34 and k141_99_44)

Subsystem: Nucleotide Salvage Pathway